One subsystem of output_pathwaytools_IAI1 (PaulineGHG/aucomana), a genome-scale metabolic model of an organism or community that the file does not name: 3 reactions and 4 genes.

reaction | equation | compartment | EC | gene rule | PMID
ADP-heptose:LPS heptosyltransferase II | heptosyl-Kdo2-lipid A + ADP-L-glycero-β-D-manno-heptose → H+ + (heptosyl)2-Kdo2-lipid A + ADP | cytosol | - | (ECIAI1_3792) or (ECIAI1_3793) | -
kinase that phosphorylates core heptose of lipopolysaccharide | glucosyl-(heptosyl)2-Kdo2-lipid A + ATP → H+ + glucosyl-(heptosyl)2-Kdo2-lipid A-phosphate + ADP | cytosol | - | ECIAI1_3800 | -
UDP-glucose:(Glucosyl) LPS alpha1, 3-glucosyltransferase | UDP-α-D-glucose + galactosyl-(1→6)-glucosyl-(1→3)-(heptosyl)3-Kdo2-lipid A-bisphosphate → galactosyl-(glucosyl)2-(heptosyl)3-Kdo2-lipid A-bisphosphate + UDP + H+ | cytosol | - | ECIAI1_3799 | -

Genes: ECIAI1_3792, ECIAI1_3793, ECIAI1_3800, ECIAI1_3799

Subsystem: lipid A-core biosynthesis (E. coli K-12)